Model Exported from COBRA Toolbox (emilpaulitz/PCM): Fatty acid metabolism
Organism: an organism or community that the file does not name
4 reactions and 2 genes.

reaction | equation | compartment | EC | gene rule | PMID
malonyl-CoA:[acyl-carrier-protein] S-malonyltransferase | [FA0705] CoA 3:1;O2 [Malonyl-Coenzyme A] + holo-[acyl-carrier-protein] => Malonyl-acyl-carrier-protein + CoA | chloroplast | 2.3.1.39, 2.3.1.85, 2.3.1.86, 2.3.1.- | ATJea_2G29300 | -
malonyl-CoA:[acyl-carrier-protein] S-malonyltransferase (reversible) | Malonyl-acyl-carrier-protein + CoA => [FA0705] CoA 3:1;O2 [Malonyl-Coenzyme A] + holo-[acyl-carrier-protein] | chloroplast | 2.3.1.39, 2.3.1.85, 2.3.1.86, 2.3.1.- | ATJea_2G29300 | -
Acyl-[acyl-carrier-protein]:malonyl-[acyl-carrier-protein] C-acyltransferase (decarboxylating) (reversible) | [FA0706] 4:0-acp [Acetoacetyl-(acyl-carrier-protein)] + holo-[acyl-carrier-protein] + CO2, carbon dioxide => H+, proton + Malonyl-acyl-carrier-protein + Acetyl-[acyl-carrier protein] | chloroplast | - | ATJea_5G45550 | -
Acyl-[acyl-carrier-protein]:malonyl-[acyl-carrier-protein] C-acyltransferase (decarboxylating) | H+, proton + Malonyl-acyl-carrier-protein + Acetyl-[acyl-carrier protein] => [FA0706] 4:0-acp [Acetoacetyl-(acyl-carrier-protein)] + holo-[acyl-carrier-protein] + CO2, carbon dioxide | chloroplast | - | ATJea_5G45550 | -

Genes: ATJea_2G29300, ATJea_5G45550